SRR9222136.asm1 (Gibbons-Lab/2021_microbiome_course_data): Energy Production and Conversion
Organism: an organism or community that the file does not name
6 reactions and 5 genes.
The model file names no subsystems; reactions are grouped by the subsystem or pathway that their identifiers have in BiGG, VMH, KEGG or MetaCyc, so a group may be only a fragment of its pathway.

- H+ + Pyruvate + Thiamine diphosphate -> CO2 + Hydroxy ethyl Thiamin diphosphate in the cytosol. Acetolactate synthase (EC 2.2.1.6), encoded by k141_70_4.
- Isocitrate + NADP+ <-> H+ + NADPH + Oxalosuccinate in the cytosol. Isocitrate:NADP+ oxidoreductase (decarboxylating), encoded by k141_73_270.
- H+ + Oxalosuccinate -> 2-Oxoglutarate + CO2 in the cytosol. Oxalosuccinate carboxy-lyase (2-oxoglutarate-forming), encoded by k141_73_270.
- ATP + Sedoheptulose 7-phosphate -> ADP + Sedoheptulose 1,7-bisphosphate + H+ in the cytosol. Phosphofructokinase (s7p), encoded by k141_44_252.
- H2O + Menaquinone 7 + Pyruvate -> Acetate + CO2 + Menaquinol 7 in the cytosol. Pyruvate:menaquinone oxidoreductase, encoded by k141_73_373.
- FAD + 2 H+ + Menaquinone 7 + Succinate -> FADH2 + Fumarate + Menaquinol 7 in the cytosol. Succinate dehydrogenase dehydrogenase (menaquinone 8 as acceptor), encoded by k141_22_42.